AGORA2 Campylobacter jejuni subsp jejuni 1213: Beta-alanine metabolism
Organism: Campylobacter jejuni subsp jejuni 1213
5 reactions and 8 genes.

- Alanopine + Water + Nicotinamide adenine dinucleotide ⇌ L-alanine + proton + Nicotinamide adenine dinucleotide - reduced + Pyruvate in the cytosol. 2,2-iminodipropanoate:NAD+ oxidoreductase (L-alanine-forming), encoded by WP_002921340.1.
- 2,3-diaminopropionate + Water ⇌ 2 Ammonium + Pyruvate in the cytosol. 2,3-diaminopropanoate ammonia-lyase, encoded by WP_002866959.1.
- 4-Aminobutanal + Water + Nicotinamide adenine dinucleotide → 4-Aminobutanoate + 2 proton + Nicotinamide adenine dinucleotide - reduced in the cytosol. Aminobutyraldehyde Dehydrogenase (EC 1.2.1.-, 1.2.1.19, 1.2.1.3), encoded by CJE52_RS06590 or WP_002921488.1.
- L-aspartate + proton → beta-alanine + Carbon dioxide in the cytosol. Aspartate 1-Decarboxylase (EC 4.1.1.11, 4.1.1.15), encoded by WP_002921758.1 or CJE52_RS05570.
- beta-Alanyl-CoA ⇌ proton + Ammonium + acryloyl-CoA(4-) in the cytosol. beta-Alanyl-CoA cmmonia-lyase, encoded by CJE52_RS05815 or WP_002921699.1.

Genes: WP_002921340.1, WP_002866959.1, CJE52_RS06590, WP_002921488.1, WP_002921758.1, CJE52_RS05570, CJE52_RS05815, WP_002921699.1